Pathway: Streptomycin biosynthesis - Cellulophaga baltica 18
KEGG pathway cbat00521
Organism: Cellulophaga baltica 18 (Prokaryotes > Bacteria > Bacteroidota > Cellulophaga)
Projected from a reference pathway through KEGG orthologs, so not all of it need apply to this organism.
Class: Metabolism > Biosynthesis of other secondary metabolites

Streptomycin is an aminocyclitol-aminoglycoside antibiotic produced by Streptomyces griseus. Streptomycin consists of aminocyclitol (streptidine), 6-deoxyhexose (streptose), and N-methyl-L-glucosamine moieties, which are formed by independent biosynthetic pathways. All of the moieties are derived from D-glucose. The streptidine moiety is synthesized via myo-inositol, which is then oxidized at C-1 and transaminated to give scyllo-inosamine. After phosphorylation, the compound is transamidinated by arginine. The same procedure is repeated at the C-3 position. The streptose moiety is made from D-glucose via a dTDP-glucose pathway. The exact biosynthetic route for the N-methyl-L-glucosamine moiety is unknown, though the biosynthetic gene cluster have been proposed.

[dTDP-L-Rha biosynthesis, Glc-1P => dTDP-L-Rha (module M00793, complete in this genome)]
1) D-Glucose 1-phosphate => dTDP-glucose. dTTP + D-Glucose 1-phosphate <=> Diphosphate + dTDP-glucose (R02328, EC 2.7.7.24). Catalysed by glucose-1-phosphate thymidylyltransferase: M666_05330, M666_05580.
2) dTDP-glucose => dTDP-4-oxo-6-deoxy-D-glucose. dTDP-glucose <=> dTDP-4-oxo-6-deoxy-D-glucose + H2O (R06513, EC 4.2.1.46). Catalysed by dTDP-glucose 4,6-dehydratase: M666_05520, M666_05585.
3) dTDP-4-oxo-6-deoxy-D-glucose <=> dTDP-4-dehydro-beta-L-rhamnose (R06514, EC 5.1.3.13). Catalysed by dTDP-4-dehydrorhamnose 3,5-epimerase: M666_05575.
4) dTDP-4-dehydro-beta-L-rhamnose => dTDP-L-rhamnose. dTDP-L-rhamnose + NADP+ <=> dTDP-4-dehydro-beta-L-rhamnose + NADPH + H+ (R02777, EC 1.1.1.133). Catalysed by dTDP-4-dehydrorhamnose reductase: M666_05570.

[Further reactions]
  D-Glucose 1-phosphate <=> D-Glucose 6-phosphate (R08639, EC 5.4.2.2). Catalysed by phosphoglucomutase: M666_18220.

[Compounds on the reference map, across all species]
D-Glucose; D-Glucose 6-phosphate; D-Glucose 1-phosphate; myo-Inositol; Streptomycin; dTDP-4-dehydro-beta-L-rhamnose; 2,4,6/3,5-Pentahydroxycyclohexanone; dTDP-glucose; Streptidine 6-phosphate; Streptomycin 6-phosphate; 1-Amino-1-deoxy-scyllo-inositol; Dihydrostreptomycin 6-phosphate; 1-Amino-1-deoxy-scyllo-inositol 4-phosphate; 1-Guanidino-1-deoxy-scyllo-inositol 4-phosphate; 1D-1-Guanidino-3-amino-1,3-dideoxy-scyllo-inositol; dTDP-L-rhamnose; dTDP-L-dihydrostreptose; 1D-myo-Inositol 3-phosphate; 1-Guanidino-1-deoxy-scyllo-inositol; 1D-1-Guanidino-1-deoxy-3-dehydro-scyllo-inositol; O-(1->4)-alpha-L-Dihydrostreptosyl-streptidine 6-phosphate; NDP-N-methyl-L-glucosamine; N1-Amidinostreptamine 6-phosphate; dTDP-4-oxo-6-deoxy-D-glucose

[Modules complete in this genome]
  dTDP-L-Rha biosynthesis, Glc-1P => dTDP-L-Rha (M00793)

[Related pathways]
  Polyketide sugar unit biosynthesis
